One subsystem of Path2Models BMID000000141568, a genome-scale metabolic model of Gluconacetobacter diazotrophicus (strain ATCC 49037 / DSM 5601 / PAl5): 6 reactions and 16 genes.
The model assigns no subsystems; reactions are grouped by the KEGG pathway of their KEGG reaction, so a group may be only a fragment of its pathway. Arrows are two-way because the pipeline did not curate directions.

1. UDP-N-acetylmuramoyl-L-alanine:D-glutamate ligase(ADP-forming), EC 6.3.2.9
   H(+) + ADP + phosphate + UDP-N-acetylmuramoyl-L-alanyl-D-glutamate(4-) <=> UDP-N-acetylmuramoyl-L-alaninate(3-) + ATP + D-glutamate  (intracellular)
   Genes: GDI_3189 or MetaCyc_GJPS_3244_MONOMER

2. glutamate racemase, EC 5.1.1.3
   L-glutamate <=> D-glutamate  (intracellular)
   Genes: GDI_1827 or MetaCyc_GJPS_1861_MONOMER

3. UDP-N-acetylmuramate:L-alanine ligase (ADP-forming), EC 6.3.2.8
   H(+) + UDP-N-acetylmuramoyl-L-alaninate(3-) + ADP + phosphate <=> ATP + L-alanine zwitterion + UDP-N-acetyl-alpha-D-muramate  (intracellular)
   Genes: GDI_3192 or MetaCyc_GJPS_3247_MONOMER

4. L-Glutamine amidohydrolase, EC 1.4.1.13, 1.4.7.1, 3.5.1.2, 3.5.1.38, 4.3.3.6, 6.3.5.4, 6.3.5.5
   H2O + L-glutamine zwitterion <=> NH4(+) + L-glutamate  (intracellular)
   Genes: GDI_0525 or MetaCyc_GJPS_1492_MONOMER or MetaCyc_GJPS_2148_MONOMER or MetaCyc_GJPS_3397_MONOMER or MetaCyc_GJPS_3398_MONOMER

5. L-glutamate:NAD+ oxidoreductase (deaminating), EC 1.4.1.2, 1.4.1.3, 1.4.1.4
   H2O + NAD(+) + L-glutamate <=> H(+) + NADH(2-) + NH4(+) + 2-oxoglutarate  (intracellular)
   Genes: GDI_1502 or GDI_2111 or GDI_2112 or GDI_3125 or GDI_3126

6. L-Glutamate:NADP+ oxidoreductase (deaminating), EC 1.4.1.13, 1.4.1.2, 1.4.1.3, 1.4.1.4
   H2O + NADP(+) + L-glutamate <=> H(+) + NH4(+) + 2-oxoglutarate + NADPH  (intracellular)
   Genes: GDI_1502 or GDI_2111 or GDI_2112 or GDI_3125 or GDI_3126 or MetaCyc_GJPS_2148_MONOMER

Subsystem: D-Glutamine and D-glutamate metabolism